One subsystem of Lactobacillus iners ATCC 55195 (Tjmoutinho/Lactobacillus), a genome-scale metabolic model of Lactobacillus iners ATCC 55195: 8 reactions and 7 genes.
The model file names no subsystems; reactions are grouped by the subsystem or pathway that their identifiers have in BiGG, VMH, KEGG or MetaCyc, so a group may be only a fragment of its pathway.

- H2O + Nicotinamide → NH3 + Niacin in the cytosol. Nicotinamide amidohydrolase (EC 3.5.1.19, 3.5.1.4), encoded by 888801_._3_._peg_._618.
- PPi + Nicotinate ribonucleotide ⇌ PRPP + Niacin in the cytosol. Nicotinate D-ribonucleotide:diphosphate phosphoribosyltransferase (EC 2.4.2.11), encoded by 888801_._3_._peg_._119.
- H+ + PRPP + Quinolinate → CO2 + PPi + Nicotinate ribonucleotide in the cytosol. Nicotinate-nucleotide:pyrophosphate phosphoribosyltransferase (carboxylating) (EC 2.4.2.19), encoded by 888801_._3_._peg_._242.
- ATP + Nicotinate ribonucleotide ⇌ PPi + Deamido-NAD in the cytosol. ATP:nicotinamide-nucleotide adenylyltransferase (EC 2.7.7.1, 2.7.7.18), encoded by 888801_._3_._peg_._997 or 888801_._3_._peg_._997.
- ATP + NH3 + Deamido-NAD → NAD + PPi + AMP + 2 H+ in the cytosol. deamido-NAD+:ammonia ligase (AMP-forming) (EC 6.3.1.5, 6.3.5.1), encoded by 888801_._3_._peg_._118.
- ATP + N-Ribosylnicotinamide ⇌ ADP + H+ + Nicotinamide ribonucleotide in the cytosol. ATP:N-ribosylnicotinamide 5'-phosphotransferase (EC 2.7.1.22), encoded by 888801_._3_._peg_._799.
- ATP + Nicotinamide ribonucleotide ⇌ NAD + PPi in the cytosol. ATP:nicotinamide-nucleotide adenylyltransferase (EC 2.7.7.1, 2.7.7.18), encoded by 888801_._3_._peg_._997.
- ATP + NAD ⇌ NADP + ADP + H+ in the cytosol. ATP:NAD+ 2'-phosphotransferase (EC 2.7.1.23), encoded by 888801_._3_._peg_._184.

Subsystem: Nicotinate and nicotinamide metabolism